One subsystem of 1A01 (sirno/niche_expansion_data), a genome-scale metabolic model of an organism or community that the file does not name: 63 reactions and 35 genes.
The model file names no subsystems; reactions are grouped by the subsystem or pathway that their identifiers have in BiGG, VMH, KEGG or MetaCyc, so a group may be only a fragment of its pathway.

- Butanoyl-CoA + FAD <-> Crotonoyl-CoA + FADH2 in the cytosol. Acyl-CoA dehydrogenase (butanoyl-CoA) (EC 1.3.99.3), encoded by SEED_fig_666_1450_peg_2314 or SEED_fig_666_1450_peg_269.
- (S)-3-Hydroxybutanoyl-CoA <-> Crotonoyl-CoA + H2O in the cytosol. 3-hydroxyacyl-CoA dehydratase (3-hydroxybutanoyl-CoA) (EC 4.2.1.55), encoded by SEED_fig_666_1450_peg_1721 or SEED_fig_666_1450_peg_3148 or SEED_fig_666_1450_peg_4223 or SEED_fig_666_1450_peg_4312.
- FAD + Hexanoyl-CoA (n-C6:0CoA) <-> FADH2 + Trans-Hex-2-enoyl-CoA in the cytosol. Acyl-CoA dehydrogenase (hexanoyl-CoA) (EC 1.3.99.3), encoded by SEED_fig_666_1450_peg_2314 or SEED_fig_666_1450_peg_269.
- (S)-3-Hydroxyhexanoyl-CoA <-> H2O + Trans-Hex-2-enoyl-CoA in the cytosol. 3-hydroxyacyl-CoA dehydratase (3-hydroxyhexanoyl-CoA) (EC 4.2.1.74), encoded by SEED_fig_666_1450_peg_1721 or SEED_fig_666_1450_peg_3148 or SEED_fig_666_1450_peg_4223 or SEED_fig_666_1450_peg_4312.
- FAD + Octanoyl-CoA (n-C8:0CoA) <-> FADH2 + Trans-Oct-2-enoyl-CoA in the cytosol. Acyl-CoA dehydrogenase (octanoyl-CoA) (EC 1.3.99.3), encoded by SEED_fig_666_1450_peg_2314 or SEED_fig_666_1450_peg_269.
- (S)-3-Hydroxyoctanoyl-CoA <-> H2O + Trans-Oct-2-enoyl-CoA in the cytosol. 3-hydroxyacyl-CoA dehydratase (3-hydroxyoctanoyl-CoA) (EC 4.2.1.74), encoded by SEED_fig_666_1450_peg_1721 or SEED_fig_666_1450_peg_3148 or SEED_fig_666_1450_peg_4223 or SEED_fig_666_1450_peg_4312.
- Dodecanoyl-CoA (n-C12:0CoA) + FAD -> Trans-Dodec-2-enoyl-CoA + FADH2 in the cytosol. Acyl-CoA dehydrogenase (dodecanoyl-CoA) (EC 1.3.99.3), encoded by SEED_fig_666_1450_peg_2314 or SEED_fig_666_1450_peg_269.
- (S)-3-Hydroxydodecanoyl-CoA <-> Trans-Dodec-2-enoyl-CoA + H2O in the cytosol. 3-hydroxyacyl-CoA dehydratase (3-hydroxydodecanoyl-CoA) (EC 4.2.1.74), encoded by SEED_fig_666_1450_peg_1721 or SEED_fig_666_1450_peg_3148 or SEED_fig_666_1450_peg_4223 or SEED_fig_666_1450_peg_4312.
- FAD + Tetradecanoyl-CoA (n-C14:0CoA) <-> FADH2 + Trans-Tetradec-2-enoyl-CoA in the cytosol. Acyl-CoA dehydrogenase (tetradecanoyl-CoA) (EC 1.3.99.3), encoded by SEED_fig_666_1450_peg_2314 or SEED_fig_666_1450_peg_269.
- Tetradecenoyl-CoA (n-C14:1CoA) <-> Trans-Tetradec-2-enoyl-CoA in the cytosol. 3-cis-2-trans-enoyl-CoA isomerase (EC 5.3.3.8), encoded by SEED_fig_666_1450_peg_1721 or SEED_fig_666_1450_peg_3148 or SEED_fig_666_1450_peg_3455.
- (S)-3-Hydroxytetradecanoyl-CoA <-> H2O + Trans-Tetradec-2-enoyl-CoA in the cytosol. 3-hydroxyacyl-CoA dehydratase (3-hydroxytetradecanoyl-CoA) (EC 4.2.1.74), encoded by SEED_fig_666_1450_peg_1721 or SEED_fig_666_1450_peg_3148 or SEED_fig_666_1450_peg_4223 or SEED_fig_666_1450_peg_4312.
- FAD + Stearoyl-CoA (n-C18:0CoA) <-> FADH2 + Trans-Octadec-2-enoyl-CoA in the cytosol. Acyl-CoA dehydrogenase (octadecanoyl-CoA), encoded by SEED_fig_666_1450_peg_2314.
- Octadecenoyl-CoA (n-C18:1CoA) <-> Trans-Octadec-2-enoyl-CoA in the cytosol. 3-cis-2-trans-enoyl-CoA isomerase (EC 5.3.3.8), encoded by SEED_fig_666_1450_peg_1721 or SEED_fig_666_1450_peg_3148 or SEED_fig_666_1450_peg_3455.
- (S)-3-Hydroxyoctadecanoyl-CoA <-> H2O + Trans-Octadec-2-enoyl-CoA in the cytosol. 3-hydroxyacyl-CoA dehydratase (3-hydroxyoctadecanoyl-CoA) (EC 4.2.1.134), encoded by SEED_fig_666_1450_peg_1721 or SEED_fig_666_1450_peg_3148 or SEED_fig_666_1450_peg_4223.
- Hexadecenoyl-CoA (n-C16:1CoA) <-> Trans-Hexadec-2-enoyl-CoA in the cytosol. 3-cis-2-trans-enoyl-CoA isomerase (EC 5.3.3.8), encoded by SEED_fig_666_1450_peg_1721 or SEED_fig_666_1450_peg_3148 or SEED_fig_666_1450_peg_3455.
- FAD + Palmitoyl-CoA (n-C16:0CoA) <-> FADH2 + Trans-Hexadec-2-enoyl-CoA in the cytosol. Acyl-CoA dehydrogenase (hexadecanoyl-CoA) (EC 1.3.99.3), encoded by SEED_fig_666_1450_peg_2314 or SEED_fig_666_1450_peg_269.
- (S)-3-Hydroxyhexadecanoyl-CoA <-> H2O + Trans-Hexadec-2-enoyl-CoA in the cytosol. 3-hydroxyacyl-CoA dehydratase (3-hydroxyhexadecanoyl-CoA) (EC 4.2.1.74), encoded by SEED_fig_666_1450_peg_1721 or SEED_fig_666_1450_peg_3148 or SEED_fig_666_1450_peg_4223 or SEED_fig_666_1450_peg_4312.
- 2 Acetyl-CoA <-> Acetoacetyl-CoA + CoA in the cytosol. Acetyl-CoA C-acetyltransferase (EC 2.3.1.9), encoded by SEED_fig_666_1450_peg_1720 or SEED_fig_666_1450_peg_3063 or SEED_fig_666_1450_peg_4222.
- Acetoacetyl-CoA + H+ + NADH <-> (S)-3-Hydroxybutanoyl-CoA + NAD+ in the cytosol. 3-hydroxyacyl-CoA dehydrogenase (acetoacetyl-CoA) (EC 1.1.1.35), encoded by SEED_fig_666_1450_peg_1721 or SEED_fig_666_1450_peg_4223.
- (S)-3-Hydroxybutanoyl-CoA + NAD+ -> Acetoacetyl-CoA + H+ + NADH in the cytosol. 3-hydroxyacyl-CoA dehydrogenase (acetoacetyl-CoA) (EC 1.1.1.35), encoded by SEED_fig_666_1450_peg_1721 or SEED_fig_666_1450_peg_3455 or SEED_fig_666_1450_peg_4223.
- Acetoacetyl-CoA + CoA -> 2 Acetyl-CoA in the cytosol. 3-ketoacyl-CoA thiolase (EC 2.3.1.9), encoded by SEED_fig_666_1450_peg_1720 or SEED_fig_666_1450_peg_4222.
- Acetyl-CoA + Butanoyl-CoA <-> 3-Oxohexanoyl-CoA + CoA in the cytosol. Acetyl-CoA C-acyltransferase (butanoyl-CoA) (r) (EC 2.3.1.9), encoded by SEED_fig_666_1450_peg_1720 or SEED_fig_666_1450_peg_3063 or SEED_fig_666_1450_peg_4222.
- 3-Oxohexanoyl-CoA + H+ + NADH <-> (S)-3-Hydroxyhexanoyl-CoA + NAD+ in the cytosol. 3-hydroxyacyl-CoA dehydrogenase (3-oxohexanoyl-CoA) (EC 1.1.1.35), encoded by SEED_fig_666_1450_peg_1721 or SEED_fig_666_1450_peg_4223.
- (S)-3-Hydroxyhexanoyl-CoA + NAD+ -> 3-Oxohexanoyl-CoA + H+ + NADH in the cytosol. 3-hydroxyacyl-CoA dehydrogenase (3-oxohexanoyl-CoA) (EC 1.1.1.35), encoded by SEED_fig_666_1450_peg_1721 or SEED_fig_666_1450_peg_3455 or SEED_fig_666_1450_peg_4223.
- Acetyl-CoA + Hexanoyl-CoA (n-C6:0CoA) <-> 3-Oxooctanoyl-CoA + CoA in the cytosol. Acetyl-CoA C-acyltransferase (hexanoyl-CoA) (r) (EC 2.3.1.9), encoded by SEED_fig_666_1450_peg_1720 or SEED_fig_666_1450_peg_4222.
- 3-Oxooctanoyl-CoA + H+ + NADH <-> (S)-3-Hydroxyoctanoyl-CoA + NAD+ in the cytosol. 3-hydroxyacyl-CoA dehydrogenase (3-oxooctanoyl-CoA) (EC 1.1.1.35), encoded by SEED_fig_666_1450_peg_1721 or SEED_fig_666_1450_peg_4223.
- (S)-3-Hydroxyoctanoyl-CoA + NAD+ -> 3-Oxooctanoyl-CoA + H+ + NADH in the cytosol. 3-hydroxyacyl-CoA dehydrogenase (3-oxooctanoyl-CoA) (EC 1.1.1.35), encoded by SEED_fig_666_1450_peg_1721 or SEED_fig_666_1450_peg_3455 or SEED_fig_666_1450_peg_4223.
- Acetyl-CoA + Octanoyl-CoA (n-C8:0CoA) <-> 3-Oxodecanoyl-CoA + CoA in the cytosol. Acetyl-CoA C-acyltransferase (octanoyl-CoA) (r) (EC 2.3.1.9), encoded by SEED_fig_666_1450_peg_1720 or SEED_fig_666_1450_peg_4222.
- 3-Oxodecanoyl-CoA + H+ + NADH <-> (S)-3-Hydroxydecanoyl-CoA + NAD+ in the cytosol. 3-hydroxyacyl-CoA dehydrogenase (3-oxodecanoyl-CoA) (EC 1.1.1.35), encoded by SEED_fig_666_1450_peg_1721 or SEED_fig_666_1450_peg_4223.
- (S)-3-Hydroxydecanoyl-CoA <-> Trans-Dec-2-enoyl-CoA + H2O in the cytosol. 3-hydroxyacyl-CoA dehydratase (3-hydroxydecanoyl-CoA) (EC 4.2.1.74), encoded by SEED_fig_666_1450_peg_1721 or SEED_fig_666_1450_peg_3148 or SEED_fig_666_1450_peg_4223 or SEED_fig_666_1450_peg_4312.
- Decanoyl-CoA (n-C10:0CoA) + FAD <-> Trans-Dec-2-enoyl-CoA + FADH2 in the cytosol. Acyl-CoA dehydrogenase (decanoyl-CoA) (EC 1.3.99.3), encoded by SEED_fig_666_1450_peg_2314 or SEED_fig_666_1450_peg_269.
- (S)-3-Hydroxydecanoyl-CoA + NAD+ -> 3-Oxodecanoyl-CoA + H+ + NADH in the cytosol. 3-hydroxyacyl-CoA dehydrogenase (3-oxodecanoyl-CoA) (EC 1.1.1.35), encoded by SEED_fig_666_1450_peg_1721 or SEED_fig_666_1450_peg_3455 or SEED_fig_666_1450_peg_4223.
- Acetyl-CoA + Dodecanoyl-CoA (n-C12:0CoA) <-> 3-Oxotetradecanoyl-CoA + CoA in the cytosol. Acetyl-CoA C-acyltransferase (dodecanoyl-CoA) (r) (EC 2.3.1.9), encoded by SEED_fig_666_1450_peg_1720 or SEED_fig_666_1450_peg_4222.
- 3-Oxotetradecanoyl-CoA + H+ + NADH <-> (S)-3-Hydroxytetradecanoyl-CoA + NAD+ in the cytosol. 3-hydroxyacyl-CoA dehydrogenase (3-oxotetradecanoyl-CoA) (EC 1.1.1.35), encoded by SEED_fig_666_1450_peg_1721 or SEED_fig_666_1450_peg_4223.
- (S)-3-Hydroxytetradecanoyl-CoA + NAD+ -> 3-Oxotetradecanoyl-CoA + H+ + NADH in the cytosol. 3-hydroxyacyl-CoA dehydrogenase (3-oxotetradecanoyl-CoA) (EC 1.1.1.35), encoded by SEED_fig_666_1450_peg_1721 or SEED_fig_666_1450_peg_3455 or SEED_fig_666_1450_peg_4223.
- Acetyl-CoA + Tetradecanoyl-CoA (n-C14:0CoA) <-> 3-Oxohexadecanoyl-CoA + CoA in the cytosol. Acetyl-CoA C-acyltransferase (tetradecanoyl-CoA) (r) (EC 2.3.1.9), encoded by SEED_fig_666_1450_peg_1720 or SEED_fig_666_1450_peg_4222.
- 3-Oxohexadecanoyl-CoA + H+ + NADH <-> (S)-3-Hydroxyhexadecanoyl-CoA + NAD+ in the cytosol. 3-hydroxyacyl-CoA dehydrogenase (3-oxohexadecanoyl-CoA) (EC 1.1.1.35), encoded by SEED_fig_666_1450_peg_1721 or SEED_fig_666_1450_peg_4223.
- (S)-3-Hydroxyhexadecanoyl-CoA + NAD+ -> 3-Oxohexadecanoyl-CoA + H+ + NADH in the cytosol. 3-hydroxyacyl-CoA dehydrogenase (3-oxohexadecanoyl-CoA) (EC 1.1.1.35), encoded by SEED_fig_666_1450_peg_1721 or SEED_fig_666_1450_peg_3455 or SEED_fig_666_1450_peg_4223.
- 3-Oxooctadecanoyl-CoA + CoA <-> Acetyl-CoA + Palmitoyl-CoA (n-C16:0CoA) in the cytosol. Acetyl-CoA acyltransferase (hexadecanoyl-CoA), (r), encoded by SEED_fig_666_1450_peg_1720 or SEED_fig_666_1450_peg_4222.
- Acetyl-CoA + ATP + Bicarbonate -> ADP + H+ + Malonyl-CoA + Phosphate in the cytosol. Acetyl-CoA carboxylase (EC 6.4.1.2), encoded by SEED_fig_666_1450_peg_4 or (SEED_fig_666_1450_peg_2302 and SEED_fig_666_1450_peg_30 and SEED_fig_666_1450_peg_31) or (SEED_fig_666_1450_peg_2302 and SEED_fig_666_1450_peg_2437 and SEED_fig_666_1450_peg_30 and SEED_fig_666_1450_peg_31).
- Acyl carrier protein + Malonyl-CoA <-> CoA + Malonyl-[acyl-carrier protein] in the cytosol. Malonyl-CoA-ACP transacylase (EC 2.3.1.86), encoded by SEED_fig_666_1450_peg_2541 or (SEED_fig_666_1450_peg_2541 and SEED_fig_666_1450_peg_2543).
- Acetoacetyl-ACP + 14 H+ + 4 Malonyl-[acyl-carrier protein] + 10 NADPH -> 4 Acyl carrier protein + 4 CO2 + Dodecanoyl-ACP (n-C12:0ACP) + 5 H2O + 10 NADP+ in the cytosol. Fatty acid biosynthesis (n-C12:0), encoded by (SEED_fig_666_1450_peg_1318 and SEED_fig_666_1450_peg_2431 and SEED_fig_666_1450_peg_2542) or (SEED_fig_666_1450_peg_1318 and SEED_fig_666_1450_peg_2542 and SEED_fig_666_1450_peg_2544) or (SEED_fig_666_1450_peg_2297 and SEED_fig_666_1450_peg_2431 and SEED_fig_666_1450_peg_2542) or (SEED_fig_666_1450_peg_2297 and SEED_fig_666_1450_peg_2542 and SEED_fig_666_1450_peg_2544).
- Acyl carrier protein + Acetyl-CoA <-> Acetyl-ACP + CoA in the cytosol. Acetyl-CoA ACP transacylase (EC 2.3.1.86), encoded by SEED_fig_666_1450_peg_1821 or SEED_fig_666_1450_peg_2431 or SEED_fig_666_1450_peg_2540 or SEED_fig_666_1450_peg_4133 or (SEED_fig_666_1450_peg_2540 and SEED_fig_666_1450_peg_2543).
- Acetyl-ACP + H+ + Malonyl-[acyl-carrier protein] -> Acyl carrier protein + Acetoacetyl-ACP + CO2 in the cytosol. Beta-ketoacyl-ACP synthase (EC 2.3.1.86), encoded by SEED_fig_666_1450_peg_1821 or SEED_fig_666_1450_peg_2431 or SEED_fig_666_1450_peg_2544 or SEED_fig_666_1450_peg_4130 or SEED_fig_666_1450_peg_4133 or (SEED_fig_666_1450_peg_1821 and SEED_fig_666_1450_peg_4133).
- Acetoacetyl-ACP + 17 H+ + 5 Malonyl-[acyl-carrier protein] + 12 NADPH -> 5 Acyl carrier protein + 5 CO2 + 6 H2O + Myristoyl-ACP (n-C14:0ACP) + 12 NADP+ in the cytosol. Fatty acid biosynthesis (n-C14:0), encoded by (SEED_fig_666_1450_peg_1180 and SEED_fig_666_1450_peg_4130) or (SEED_fig_666_1450_peg_1318 and SEED_fig_666_1450_peg_2431 and SEED_fig_666_1450_peg_2542) or (SEED_fig_666_1450_peg_1318 and SEED_fig_666_1450_peg_2542 and SEED_fig_666_1450_peg_2544) or (SEED_fig_666_1450_peg_2297 and SEED_fig_666_1450_peg_2431 and SEED_fig_666_1450_peg_2542) or (SEED_fig_666_1450_peg_2297 and SEED_fig_666_1450_peg_2542 and SEED_fig_666_1450_peg_2544).
- Glycerol 3-phosphate + 0.14 Cis-hexadec-9-enoyl-[acyl-carrier protein] (n-C16:1) + 0.04 Myristoyl-ACP (n-C14:0ACP) + Cis-octadec-11-enoyl-[acyl-carrier protein] (n-C18:1) + 0.72 Palmitoyl-ACP (n-C16:0ACP) + 0.1 Cis-tetradec-7-enoyl-[acyl-carrier protein] (n-C14:1) -> 2 Acyl carrier protein + 0.02 Phosphatidate (E.coli) in the cytosol. Phosphatidic acid synthase (Ecoli), encoded by SEED_fig_666_1450_peg_1887 and SEED_fig_666_1450_peg_223.
- CTP + H+ + 0.02 Phosphatidate (E.coli) <-> Diphosphate + 0.02 CDPdiacylglycerol (E coli) in the cytosol. CDP-Diacylglycerol synthetase (Ecoli), encoded by SEED_fig_666_1450_peg_2291.
- Glycerol 3-phosphate + 0.02 CDPdiacylglycerol (E coli) <-> CMP + H+ + 0.02 Phosphatidylglycerophosphate (Ecoli) in the cytosol. Phosphatidylglycerol synthase (Ecoli), encoded by SEED_fig_666_1450_peg_2751.
- H2O + 0.02 Phosphatidylglycerophosphate (Ecoli) -> Phosphate + 0.02 Phosphatidylglycerol (Ecoli) in the cytosol. Phosphatidylglycerol phosphate phosphatase (Ecoli) (EC 3.1.3.27), encoded by SEED_fig_666_1450_peg_2235.
- L-Serine + 0.02 CDPdiacylglycerol (E coli) <-> CMP + H+ + 0.02 Phosphatidylserine (Ecoli) in the cytosol. Phosphatidylserine syntase (Ecoli), encoded by SEED_fig_666_1450_peg_1.
- H+ + 0.02 Phosphatidylserine (Ecoli) -> CO2 + 0.02 Phosphatidylethanolamine (ecoli) in the cytosol. Phosphatidylserine decarboxylase (Ecoli) (EC 4.1.1.65), encoded by SEED_fig_666_1450_peg_1130.
- Acetoacetyl-ACP + 16 H+ + 5 Malonyl-[acyl-carrier protein] + 11 NADPH -> 5 Acyl carrier protein + 5 CO2 + 6 H2O + 11 NADP+ + Cis-tetradec-7-enoyl-[acyl-carrier protein] (n-C14:1) in the cytosol. Fatty acid biosynthesis (n-C14:1), encoded by SEED_fig_666_1450_peg_1318 and SEED_fig_666_1450_peg_2297 and SEED_fig_666_1450_peg_2431 and SEED_fig_666_1450_peg_2542.
- Acetoacetyl-ACP + 20 H+ + 6 Malonyl-[acyl-carrier protein] + 14 NADPH -> 6 Acyl carrier protein + 6 CO2 + 7 H2O + 14 NADP+ + Palmitoyl-ACP (n-C16:0ACP) in the cytosol. Fatty acid biosynthesis (n-C16:0), encoded by (SEED_fig_666_1450_peg_1180 and SEED_fig_666_1450_peg_4130) or (SEED_fig_666_1450_peg_1318 and SEED_fig_666_1450_peg_2431 and SEED_fig_666_1450_peg_2542) or (SEED_fig_666_1450_peg_1318 and SEED_fig_666_1450_peg_2542 and SEED_fig_666_1450_peg_2544) or (SEED_fig_666_1450_peg_2297 and SEED_fig_666_1450_peg_2431 and SEED_fig_666_1450_peg_2542) or (SEED_fig_666_1450_peg_2297 and SEED_fig_666_1450_peg_2542 and SEED_fig_666_1450_peg_2544).
- Acetoacetyl-ACP + 19 H+ + 6 Malonyl-[acyl-carrier protein] + 13 NADPH -> 6 Acyl carrier protein + 6 CO2 + 7 H2O + Cis-hexadec-9-enoyl-[acyl-carrier protein] (n-C16:1) + 13 NADP+ in the cytosol. Fatty acid biosynthesis (n-C16:1), encoded by SEED_fig_666_1450_peg_1318 and SEED_fig_666_1450_peg_2297 and SEED_fig_666_1450_peg_2431 and SEED_fig_666_1450_peg_2542.
- Acetoacetyl-ACP + 22 H+ + 7 Malonyl-[acyl-carrier protein] + 15 NADPH -> 7 Acyl carrier protein + 7 CO2 + 8 H2O + 15 NADP+ + Cis-octadec-11-enoyl-[acyl-carrier protein] (n-C18:1) in the cytosol. Fatty acid biosynthesis (n-C18:1), encoded by (SEED_fig_666_1450_peg_1180 and SEED_fig_666_1450_peg_4130) or (SEED_fig_666_1450_peg_1318 and SEED_fig_666_1450_peg_2297 and SEED_fig_666_1450_peg_2431 and SEED_fig_666_1450_peg_2542 and SEED_fig_666_1450_peg_2544).
- Dodecanoyl-ACP (n-C12:0ACP) + 2 H+ + Malonyl-[acyl-carrier protein] + NADPH -> (R)-3-Hydroxytetradecanoyl-[acyl-carrier protein] + Acyl carrier protein + CO2 + NADP+ in the cytosol. 3-hydroxy-myristoyl-ACP synthesis, encoded by (SEED_fig_666_1450_peg_1821 and SEED_fig_666_1450_peg_4133) or (SEED_fig_666_1450_peg_2431 and SEED_fig_666_1450_peg_2542) or (SEED_fig_666_1450_peg_2542 and SEED_fig_666_1450_peg_2544) or (SEED_fig_666_1450_peg_1180 and SEED_fig_666_1450_peg_1821 and SEED_fig_666_1450_peg_4133) or (SEED_fig_666_1450_peg_1821 and SEED_fig_666_1450_peg_4133 and SEED_fig_666_1450_peg_421).
- Acetyl-CoA + H+ + Malonyl-[acyl-carrier protein] -> Acetoacetyl-ACP + CO2 + CoA in the cytosol. Beta-ketoacyl-ACP synthase (2) (EC 2.3.1.180), encoded by SEED_fig_666_1450_peg_1821 or SEED_fig_666_1450_peg_2540 or SEED_fig_666_1450_peg_4133 or (SEED_fig_666_1450_peg_1821 and SEED_fig_666_1450_peg_4133).
- H+ + Malonyl-[acyl-carrier protein] -> Acetyl-ACP + CO2 in the cytosol. Malonyl-ACP decarboxylase (EC 4.1.1.87), encoded by SEED_fig_666_1450_peg_1821 or SEED_fig_666_1450_peg_2431 or SEED_fig_666_1450_peg_4133.
- 3-Oxododecanoyl-CoA + CoA -> Acetyl-CoA + Decanoyl-CoA (n-C10:0CoA) in the cytosol. Acetyl-CoA C-acyltransferase (decanoyl-CoA) (r) (EC 2.3.1.9), encoded by SEED_fig_666_1450_peg_1720 or SEED_fig_666_1450_peg_4222.
- 3-Oxododecanoyl-CoA + H+ + NADH <-> (S)-3-Hydroxydodecanoyl-CoA + NAD+ in the cytosol. 3-hydroxyacyl-CoA dehydrogenase (3-oxododecanoyl-CoA) (EC 1.1.1.35), encoded by SEED_fig_666_1450_peg_1721 or SEED_fig_666_1450_peg_4223.
- (S)-3-Hydroxydodecanoyl-CoA + NAD+ -> 3-Oxododecanoyl-CoA + H+ + NADH in the cytosol. 3-hydroxyacyl-CoA dehydrogenase (3-oxododecanoyl-CoA) (EC 1.1.1.35), encoded by SEED_fig_666_1450_peg_1721 or SEED_fig_666_1450_peg_3455 or SEED_fig_666_1450_peg_4223.
- 3-Oxooctadecanoyl-CoA + H+ + NADH <-> (S)-3-Hydroxyoctadecanoyl-CoA + NAD+ in the cytosol. 3-hydroxyacyl-CoA dehydrogenase (3-oxooctadecanoyl-CoA), peroxisomal (EC 1.1.1.35), encoded by SEED_fig_666_1450_peg_1721 or SEED_fig_666_1450_peg_4223.
- (S)-3-Hydroxyoctadecanoyl-CoA + NAD+ -> 3-Oxooctadecanoyl-CoA + H+ + NADH in the cytosol. 3-hydroxyacyl-CoA dehydrogenase (3-oxooctadecanoyl-CoA) (EC 1.1.1.35), encoded by SEED_fig_666_1450_peg_1721 or SEED_fig_666_1450_peg_3455 or SEED_fig_666_1450_peg_4223.

Subsystem: Membrane Lipid Metabolism